Nucleotide Salvage Pathway in an organism or community that the file does not name
Subsystem of 161 (SBRG/bigg_models), a genome-scale metabolic model of an organism or community that the file does not name. It holds 132 reactions and 67 genes.

- H2O + 2',3'-Cyclic UMP -> H+ + 3'-UMP in the periplasm. 2',3'-cyclic-nucleotide phosphodiesterase (UMP) (periplasm) (EC 3.1.4.16), encoded by SDY_4383.
- H2O + 3'-UMP -> Uridine + Phosphate in the periplasm. 3'-nucleotidase (UMP) (periplasm) (EC 3.1.3.6), encoded by SDY_4383.
- H2O + 2',3'-Cyclic CMP -> H+ + 3'-cmp in the periplasm. 2',3'-cyclic-nucleotide phosphodiesterase (CMP) (periplasm) (EC 3.1.4.16), encoded by SDY_4383.
- 3'-cmp + H2O -> Cytidine + Phosphate in the periplasm. 3'-nucleotidase (CMP) (periplasm) (EC 3.1.3.6), encoded by SDY_4383.
- H2O + 2',3'-Cyclic AMP -> H+ + 3'-AMP in the periplasm. 2',3'-cyclic-nucleotide phosphodiesterase (AMP) (periplasm) (EC 3.1.4.16), encoded by SDY_4383.
- 3'-AMP + H2O -> Adenosine + Phosphate in the periplasm. 3'-nucleotidase (AMP) (periplasm) (EC 3.1.3.6), encoded by SDY_4383.
- H2O + 2',3'-Cyclic GMP -> H+ + 3'-GMP in the periplasm. 2',3'-cyclic-nucleotide phosphodiesterase (GMP) (periplasm) (EC 3.1.4.16), encoded by SDY_4383.
- 3'-GMP + H2O -> Phosphate + Guanosine in the periplasm. 3'-nucleotidase (GMP) (periplasm) (EC 3.1.3.6), encoded by SDY_4383.
- AMP + ATP <-> 2 ADP in the cytosol. Adenylate kinase (EC 2.7.4.3), encoded by SDY_0445.
- AMP + GTP <-> GDP + ADP in the cytosol. Adentylate kinase (GTP) (EC 2.7.4.10, 2.7.4.4), encoded by SDY_0445.
- ATP -> cAMP + Diphosphate in the cytosol. Adenylate cyclase (EC 4.6.1.1), encoded by SDY_3940.
- ADPribose + H2O -> alpha-D-Ribose 5-phosphate + AMP + 2 H+ in the cytosol. ADPribose diphosphatase (EC 3.6.1.13), encoded by SDY_3681 or SDY_3206.
- AMP + H2O -> Adenine + alpha-D-Ribose 5-phosphate in the cytosol. AMP nucleosidase (EC 3.2.2.4), encoded by SDY_2253.
- H+ + Adenine + H2O -> Ammonium + Hypoxanthine in the cytosol. Adenine deaminase (EC 3.5.4.2), encoded by SDY_4146.
- Hypoxanthine + 5-Phospho-alpha-D-ribose 1-diphosphate -> IMP + Diphosphate in the cytosol. Hypoxanthine phosphoribosyltransferase (Hypoxanthine) (EC 2.4.2.8), encoded by SDY_0479 or SDY_0034.
- IMP + H2O -> Inosine + Phosphate in the cytosol. 5'-nucleotidase (IMP) (EC 3.1.3.5, 3.1.3.99), encoded by SDY_2943.
- H2O + Inosine -> Hypoxanthine + D-Ribose in the cytosol. Inosine hydrolase (EC 3.2.2.1, 3.2.2.2, 3.2.2.8), encoded by SDY_0052.
- Inosine + Phosphate <-> Hypoxanthine + alpha-D-Ribose 1-phosphate in the cytosol. Purine-nucleoside phosphorylase (Inosine) (EC 2.4.2.1, 2.4.2.15), encoded by SDY_4644.
- Phosphate + Deoxyinosine <-> Hypoxanthine + 2-Deoxy-D-ribose 1-phosphate in the cytosol. Purine-nucleoside phosphorylase (Deoxyinosine) (EC 2.4.2.1, 2.4.2.4), encoded by SDY_4644.
- Deoxyuridine + Phosphate <-> Uracil + 2-Deoxy-D-ribose 1-phosphate in the cytosol. Deoxyuridine phosphorylase (EC 2.4.2.1, 2.4.2.2, 2.4.2.3), encoded by SDY_4642 or SDY_4644.
- Deoxyadenosine + Phosphate <-> 2-Deoxy-D-ribose 1-phosphate + Adenine in the cytosol. Purine-nucleoside phosphorylase (Deoxyadenosine) (EC 2.4.2.1), encoded by SDY_4644.
- Phosphate + Deoxyguanosine <-> Guanine + 2-Deoxy-D-ribose 1-phosphate in the cytosol. Purine-nucleoside phosphorylase (Deoxyguanosine) (EC 2.4.2.1, 2.4.2.4), encoded by SDY_4644.
- Thymidine + Phosphate <-> Thymine + 2-Deoxy-D-ribose 1-phosphate in the cytosol. Thymidine phosphorylase (EC 2.4.2.2, 2.4.2.4), encoded by SDY_4642.
- 5-Phospho-alpha-D-ribose 1-diphosphate + Guanine -> Diphosphate + GMP in the cytosol. Guanine phosphoribosyltransferase (EC 2.4.2.22, 2.4.2.7, 2.4.2.8), encoded by SDY_0479 or SDY_0034.
- ATP + GMP <-> GDP + ADP in the cytosol. Guanylate kinase (GMP:ATP) (EC 2.7.4.8), encoded by SDY_4080.
- GMP + H2O -> Phosphate + Guanosine in the cytosol. 5'-nucleotidase (GMP) (EC 3.1.3.5), encoded by SDY_2943.
- ATP + Guanosine -> H+ + ADP + GMP in the cytosol. Guanosine kinase (EC 2.7.1.73), encoded by SDY_0442.
- Phosphate + Guanosine <-> Guanine + alpha-D-Ribose 1-phosphate in the cytosol. Purine-nucleoside phosphorylase (Guanosine) (EC 2.4.2.1, 2.4.2.15), encoded by SDY_4644.
- Phosphate + Adenosine <-> Adenine + alpha-D-Ribose 1-phosphate in the cytosol. Purine-nucleoside phosphorylase (Adenosine) (EC 2.4.2.1), encoded by SDY_4644.
- Adenine + 5-Phospho-alpha-D-ribose 1-diphosphate -> Diphosphate + AMP in the cytosol. Adenine phosphoribosyltransferase (EC 2.4.2.7, 2.4.2.8), encoded by SDY_0450.
- Uridine + Phosphate <-> Uracil + alpha-D-Ribose 1-phosphate in the cytosol. Pyrimidine-nucleoside phosphorylase (uracil) (EC 2.4.2.2, 2.4.2.3), encoded by SDY_3912.
- Phosphate + Xanthosine <-> Xanthine + alpha-D-Ribose 1-phosphate in the cytosol. Purine-nucleoside phosphorylase (Xanthosine) (EC 2.4.2.-, 2.4.2.1), encoded by xapA.
- 5-Phospho-alpha-D-ribose 1-diphosphate + Xanthine -> Diphosphate + Xanthosine 5'-phosphate in the cytosol. Xanthine phosphoribosyltransferase (EC 2.4.2.22, 2.4.2.8), encoded by SDY_0479.
- H2O + Xanthosine 5'-phosphate -> Phosphate + Xanthosine in the cytosol. 5'-nucleotidase (XMP) (EC 3.1.3.5), encoded by SDY_2943.
- H2O + Xanthosine -> Xanthine + D-Ribose in the cytosol. Xanthosine hydrolase (EC 3.2.2.1), encoded by SDY_0052.
- NAD+ + 5,6-dihydrouracil <-> H+ + NADH + Uracil in the cytosol. Dihydrouracil dehydrogenase (NAD) (EC 1.3.1.1), encoded by preA and SDY_2140.
- H+ + Uracil + O2 + NADH -> NAD+ + Ureidoacrylate peracid in the cytosol. Pyrimidine oxygenase, encoded by SDY_0987 and SDY_0982.
- Ureidoacrylate peracid + H2O -> H+ + Peroxyaminoacrylate + Carbamate in the cytosol. Peroxyureidoacrylate hydrolase (EC 3.5.1.110), encoded by rutB.
- 2 H+ + Carbamate -> CO2 + Ammonium in the cytosol. Carbamate deaminase (EC 3.5.1.110, 4.2.1.104), spontaneous (no gene).
- NADH + Peroxyaminoacrylate -> NAD+ + 3-Aminoacrylate + H2O in the cytosol. Peroxyaminoacrylate reductase, encoded by SDY_0985.
- H+ + 3-Aminoacrylate + H2O -> Ammonium + Malonate semialdehyde in the cytosol. 3-aminoacrylate hydrolase (EC 3.5.1.-), encoded by SDY_0984.
- H+ + Malonate semialdehyde + NADPH -> NADP+ + 3-Hydroxypropanoate in the cytosol. Malonic semialdehyde reductase (EC 1.1.1.-, 1.1.1.298), encoded by SDY_0983 or SDY_1586.
- Uracil + 5-Phospho-alpha-D-ribose 1-diphosphate -> UMP + Diphosphate in the cytosol. Uracil phosphoribosyltransferase (EC 2.4.2.9), encoded by SDY_2687.
- UMP + H2O -> Phosphate + Uridine in the cytosol. 5'-nucleotidase (UMP) (EC 3.1.3.5), encoded by SDY_2943 or SDY_4633.
- Uridine + GTP -> UMP + H+ + GDP in the cytosol. Uridine kinase (GTP:Uridine) (EC 2.7.1.48), encoded by SDY_2196.
- UMP + ATP <-> ADP + UDP in the cytosol. UMP kinase (EC 2.7.4.14, 2.7.4.22, 2.7.4.4), encoded by SDY_2348 or SDY_0187.
- ATP + Inosine -> H+ + ADP + IMP in the cytosol. Insosine kinase (EC 2.7.1.73), encoded by SDY_0442.
- P1,P4-Bis(5'-adenosyl) tetraphosphate + H2O -> 2 H+ + 2 ADP in the cytosol. Ap4A hydrolase (EC 3.6.1.41), encoded by SDY_0074.
- H2O + P1,P5-Bis(5'-adenosyl) pentaphosphate -> 2 H+ + ATP + ADP in the cytosol. Ap5A hydrolase (EC 3.6.1.61), encoded by SDY_0074.
- ATP + H+ + H2O -> ITP + Ammonium in the cytosol. ATP amine hydrolysis (spontaneous) (EC 3.5.4.17, 3.5.4.18), spontaneous (no gene).
- AMP + ITP <-> ADP + IDP in the cytosol. Adentylate kinase (ITP), encoded by SDY_0445.
- ITP + H2O -> H+ + Phosphate + IDP in the cytosol. Nucleoside-triphosphatase (ITP) (EC 3.6.1, 3.6.1.5), encoded by SDY_4431 or SDY_4655.
- ITP + H2O -> H+ + Diphosphate + IMP in the cytosol. Nucleoside triphosphate pyrophosphorylase (itp) (EC 3.6.1.-, 3.6.1.8, 3.6.1.9), encoded by SDY_3118.
- CMP + H2O -> alpha-D-Ribose 5-phosphate + Cytosine in the cytosol. CMP nucleosidase (EC 3.2.2.10), no gene assigned.
- CMP + ATP <-> CDP + ADP in the cytosol. Cytidylate kinase (CMP) (EC 2.7.4.14, 2.7.4.25), encoded by SDY_2348.
- ATP + CDP <-> ADP + CTP in the cytosol. Nucleoside-diphosphate kinase (ATP:CDP) (EC 2.7.4.6), encoded by SDY_2714 or SDY_0445.
- H2O + CTP -> CDP + H+ + Phosphate in the cytosol. Nucleoside-triphosphatase (CTP) (EC 3.6.1.15, 3.6.1.5), encoded by SDY_4431.
- Reduced thioredoxin + CDP -> dCDP + Oxidized thioredoxin + H2O in the cytosol. Ribonucleoside-diphosphate reductase (CDP) (EC 1.17.4.1), encoded by ((SDY_2428 and SDY_2429) and SDY_3968) or ((SDY_2428 and SDY_2429) and SDY_2825).
- ATP + dCMP <-> dCDP + ADP in the cytosol. Cytidylate kinase (dCMP) (EC 2.7.4.13, 2.7.4.14, 2.7.4.25), encoded by SDY_2348.
- dCDP + ATP <-> ADP + dCTP in the cytosol. Nucleoside-diphosphate kinase (ATP:dCDP) (EC 2.7.4.6), encoded by SDY_0445 or SDY_2714.
- H+ + H2O + dCTP -> dUTP + Ammonium in the cytosol. DCTP deaminase (EC 3.5.4.13), encoded by SDY_2197.
- dUTP + H2O -> H+ + Diphosphate + dUMP in the cytosol. DUTP diphosphatase (EC 3.6.1.-, 3.6.1.23, 3.6.1.9), encoded by SDY_4070.
- dUMP + H2O -> Phosphate + Deoxyuridine in the cytosol. 5'-nucleotidase (dUMP) (EC 3.1.3.5, 3.1.3.89), encoded by SDY_2487 or SDY_2943 or SDY_4633.
- ATP + Deoxyuridine -> H+ + ADP + dUMP in the cytosol. Deoxyuridine kinase (ATP:Deoxyuridine) (EC 2.7.1.145, 2.7.1.21), encoded by SDY_1290.
- dUMP + 5,10-Methylenetetrahydrofolate -> 7,8-Dihydrofolate + dTMP in the cytosol. Thymidylate synthase (EC 2.1.1.45), encoded by SDY_3044.
- ATP + dTMP <-> dTDP + ADP in the cytosol. DTMP kinase (EC 2.7.4.12, 2.7.4.13, 2.7.4.9), encoded by SDY_2052.
- ATP + dTDP <-> dTTP + ADP in the cytosol. Nucleoside-diphosphate kinase (ATP:dTDP) (EC 2.7.4.6), encoded by SDY_0445 or SDY_2714.
- dTTP + H2O -> H+ + Diphosphate + dTMP in the cytosol. Nucleoside triphosphate pyrophosphorylase (dttp) (EC 3.6.1.19, 3.6.1.9), encoded by SDY_2998.
- dTMP + H2O -> Thymidine + Phosphate in the cytosol. 5'-nucleotidase (dTMP) (EC 3.1.3.35, 3.1.3.5, 3.1.3.89), encoded by SDY_2487 or SDY_2943 or SDY_4633.
- Thymidine + ATP -> H+ + ADP + dTMP in the cytosol. Thymidine kinase (ATP:thymidine) (EC 2.7.1.145, 2.7.1.21), encoded by SDY_1290.
- ATP + dUMP <-> dUDP + ADP in the cytosol. Uridylate kinase (dUMP) (EC 2.7.4.13, 2.7.4.4, 2.7.4.9), encoded by SDY_0187.
- ATP + dUDP <-> dUTP + ADP in the cytosol. Nucleoside-diphosphate kinase (ATP:dUDP) (EC 2.7.4.6), encoded by SDY_2714 or SDY_0445.
- dCTP + H2O -> H+ + dCMP + Diphosphate in the cytosol. Nucleoside triphosphate pyrophosphorylase (dctp) (EC 3.6.1.12, 3.6.1.65, 3.6.1.9), encoded by SDY_2998 or SDY_1516.
- dCMP + H2O -> Phosphate + Deoxycytidine in the cytosol. 5'-nucleotidase (dCMP) (EC 3.1.3.5, 3.1.3.89), encoded by SDY_2943 or SDY_2487.
- H+ + Deoxycytidine + H2O -> Ammonium + Deoxyuridine in the cytosol. Deoxycytidine deaminase (EC 3.5.4.5), encoded by SDY_2144.
- glutaredoxin (reduced) + CDP -> dCDP + H2O + glutaredoxin (oxidized) in the cytosol. Ribonucleoside-diphosphate reductase (CDP) (glutaredoxin), encoded by (SDY_0746 and (SDY_2868 and SDY_2869)) or (SDY_4043 and (SDY_2868 and SDY_2869)) or (SDY_1880 and (SDY_2868 and SDY_2869)) or (SDY_2089 and (SDY_2868 and SDY_2869)).
- CTP + H2O -> CMP + H+ + Diphosphate in the cytosol. Nucleoside triphosphate pyrophosphorylase (ctp) (EC 3.6.1.65, 3.6.1.8, 3.6.1.9), encoded by SDY_1516 or SDY_2998.
- 2 H+ + 2 Flavodoxin reduced + CTP -> dCTP + H2O + 2 flavodoxin semi oxidized in the cytosol. Ribonucleoside-triphosphate reductase (CTP) (flavodoxin), encoded by (SDY_0624 and SDY_3820 and SDY_4257 and SDY_4256) or (SDY_3187 and SDY_3820 and SDY_4257 and SDY_4256) or (SDY_0624 and SDY_4257) or (SDY_3187 and SDY_4257).
- H2O + P1,P4-Bis(5'-guanosyl) tetraphosphate -> 2 GDP + 2 H+ in the cytosol. Gp4G hydrolase, encoded by SDY_0074.
- H+ + H2O + GTP -> Ammonium + XTP in the cytosol. GTP amine hydrolysis (spontaneous), spontaneous (no gene).
- XTP + H2O -> H+ + Phosphate + XDP in the cytosol. Nucleoside-triphosphatase (XTP) (EC 3.6.1), encoded by SDY_4655.
- XTP + H2O -> H+ + Diphosphate + Xanthosine 5'-phosphate in the cytosol. Nucleoside triphosphate pyrophosphorylase (xtp) (EC 3.6.1.-, 3.6.1.66), encoded by SDY_3118.
- GTP -> Diphosphate + 3',5'-Cyclic GMP in the cytosol. Guanylate cyclase (EC 4.6.1.1, 4.6.1.2), no gene assigned.
- ATP + GDP <-> ADP + GTP in the cytosol. Nucleoside-diphosphate kinase (ATP:GDP) (EC 2.7.4.6), encoded by SDY_0445 or SDY_2714.
- ATP + UDP <-> ADP + UTP in the cytosol. Nucleoside-diphosphate kinase (ATP:UDP) (EC 2.7.4.6), encoded by SDY_0445 or SDY_2714.
- H2O + UTP -> UMP + H+ + Diphosphate in the cytosol. Nucleoside triphosphate pyrophosphorylase (utp) (EC 3.6.1.8, 3.6.1.9), encoded by SDY_2998.
- 2 H+ + UTP + 2 Flavodoxin reduced -> dUTP + H2O + 2 flavodoxin semi oxidized in the cytosol. Ribonucleoside-triphosphate reductase (UTP) (flavodoxin), encoded by (SDY_0624 and SDY_3820 and SDY_4257 and SDY_4256) or (SDY_3187 and SDY_3820 and SDY_4257 and SDY_4256) or (SDY_0624 and SDY_4257) or (SDY_3187 and SDY_4257).
- H+ + ATP + Nicotinate D-ribonucleotide <-> Diphosphate + Deamino-NAD+ in the cytosol. Nicotinate-nucleotide adenylyltransferase (EC 2.7.7.1, 2.7.7.18), encoded by SDY_0561.
- H2O + Xanthosine 5'-phosphate -> Phosphate + Xanthosine in the periplasm. 5'-nucleotidase (XMP) (EC 3.1.3.5), encoded by SDY_0438.
- H2O + IMP -> Phosphate + Inosine in the periplasm. 5'-nucleotidase (IMP) (EC 3.1.3.5, 3.1.3.99), encoded by SDY_0438.
- H2O + dIMP -> Deoxyinosine + Phosphate in the periplasm. 5'-nucleotidase (dIMP) (periplasm), encoded by SDY_0438.
- H2O + dUMP -> Phosphate + Deoxyuridine in the periplasm. 5'-nucleotidase (dUMP) (EC 3.1.3.5, 3.1.3.89), encoded by SDY_0438.
- H2O + UMP -> Uridine + Phosphate in the periplasm. 5'-nucleotidase (UMP) (EC 3.1.3.5), encoded by SDY_0438.
- dCMP + H2O -> Phosphate + Deoxycytidine in the periplasm. 5'-nucleotidase (dCMP) (EC 3.1.3.5, 3.1.3.89), encoded by SDY_0438.
- CMP + H2O -> Cytidine + Phosphate in the cytosol. 5'-nucleotidase (CMP) (EC 3.1.3.5, 3.1.3.91), encoded by SDY_2943.
- H2O + H+ + Cytidine -> Uridine + Ammonium in the cytosol. Cytidine deaminase (EC 3.5.4.5), encoded by SDY_2144.
- Cytidine + GTP -> CMP + H+ + GDP in the cytosol. Cytidine kinase (GTP) (EC 2.7.1.213, 2.7.1.48), encoded by SDY_2196.
- CMP + H2O -> Phosphate + Cytidine in the periplasm. 5'-nucleotidase (CMP) (EC 3.1.3.5, 3.1.3.91), encoded by SDY_0438.
- H2O + dTMP -> Phosphate + Thymidine in the periplasm. 5'-nucleotidase (dTMP) (EC 3.1.3.35, 3.1.3.5, 3.1.3.89), encoded by SDY_0438.
- H2O + dAMP -> Deoxyadenosine + Phosphate in the periplasm. 5'-nucleotidase (dAMP) (EC 3.1.3.5, 3.1.3.89), encoded by SDY_0438.
- H2O + AMP -> Phosphate + Adenosine in the cytosol. 5'-nucleotidase (AMP) (EC 3.1.3.5), encoded by SDY_2943.
- H+ + Adenosine + H2O -> Ammonium + Inosine in the cytosol. Adenosine deaminase (EC 3.5.4.4), encoded by SDY_1846.
- ATP + Adenosine -> AMP + H+ + ADP in the cytosol. Adenosine kinase (EC 2.7.1.20, 2.7.1.74), encoded by SDY_0445.
- AMP + H2O -> Adenosine + Phosphate in the periplasm. 5'-nucleotidase (AMP) (EC 3.1.3.5), encoded by SDY_0438.
- dGMP + H2O -> Phosphate + Deoxyguanosine in the periplasm. 5'-nucleotidase (dGMP) (EC 3.1.3.5, 3.1.3.89), encoded by SDY_0438.
- GMP + H2O -> Guanosine + Phosphate in the periplasm. 5'-nucleotidase (GMP) (EC 3.1.3.5), encoded by SDY_0438.
- ATP + H2O -> Phosphate + H+ + ADP in the cytosol. Nucleoside-triphosphatase (ATP) (EC 3.6.1.15, 3.6.1.3, 3.6.1.5), encoded by SDY_4431.
- H2O + GTP -> H+ + Phosphate + GDP in the cytosol. Nucleoside-triphosphatase (GTP) (EC 3.6.1.15, 3.6.1.5, 3.6.5.1), encoded by SDY_4431.
- GTP + H2O -> Phosphate + GDP + H+ in the periplasm. Nucleoside-triphosphatase (GTP) (periplasm) (EC 3.6.1.15, 3.6.1.5, 3.6.5.1), encoded by SDY_0956.
- H2O + GTP -> H+ + Diphosphate + GMP in the cytosol. Nucleoside triphosphate pyrophosphorylase (gtp) (EC 3.6.1.-, 3.6.1.8, 3.6.1.9), encoded by SDY_0129 or SDY_2998.
- H2O + ATP -> H+ + AMP + Diphosphate in the cytosol. Nucleoside triphosphate pyrophosphorylase (atp) (EC 3.6.1.8, 3.6.1.9), encoded by SDY_2998.
- Reduced thioredoxin + ADP -> Oxidized thioredoxin + H2O + dADP in the cytosol. Ribonucleoside-diphosphate reductase (ADP) (EC 1.17.4.1), encoded by ((SDY_2428 and SDY_2429) and SDY_2825) or ((SDY_2428 and SDY_2429) and SDY_3968).
- dAMP + ATP <-> ADP + dADP in the cytosol. Deoxyadenylate kinase (EC 2.7.4.11, 2.7.4.13, 2.7.4.3), encoded by SDY_0445.
- ATP + dADP <-> ADP + dATP in the cytosol. Nucleoside-diphosphate kinase (ATP:dADP) (EC 2.7.4.6), encoded by SDY_0445 or SDY_2714.
- H+ + dATP + H2O -> Ammonium + dITP in the cytosol. DATP amine hydrolysis (spontaneous), spontaneous (no gene).
- H2O + dITP -> H+ + Phosphate + dIDP in the cytosol. Nucleoside-triphosphatase (dITP), encoded by SDY_4655.
- H2O + dITP -> H+ + Diphosphate + dIMP in the cytosol. Nucleoside triphosphate pyrophosphorylase (ditp) (EC 3.6.1.-, 3.6.1.66), encoded by SDY_3118.
- dIMP + H2O -> Deoxyinosine + Phosphate in the cytosol. 5'-nucleotidase (dIMP), encoded by SDY_2487 or SDY_2943.
- dATP + H2O -> H+ + dAMP + Diphosphate in the cytosol. Nucleoside triphosphate pyrophosphorylase (datp) (EC 3.6.1.19, 3.6.1.9), encoded by SDY_2998 or SDY_1152.
- dAMP + H2O -> Phosphate + Deoxyadenosine in the cytosol. 5'-nucleotidase (dAMP) (EC 3.1.3.5, 3.1.3.89), encoded by SDY_2487 or SDY_2943.
- H+ + Deoxyadenosine + H2O -> Ammonium + Deoxyinosine in the cytosol. Deoxyadenosine deaminase (EC 3.5.4.4), encoded by SDY_1846.
- glutaredoxin (reduced) + ADP -> dADP + H2O + glutaredoxin (oxidized) in the cytosol. Ribonucleoside-diphosphate reductase (ADP) (glutaredoxin), encoded by (SDY_2089 and (SDY_2868 and SDY_2869)) or (SDY_4043 and (SDY_2868 and SDY_2869)) or (SDY_1880 and (SDY_2868 and SDY_2869)) or (SDY_0746 and (SDY_2868 and SDY_2869)).
- Reduced thioredoxin + GDP -> Oxidized thioredoxin + dGDP + H2O in the cytosol. Ribonucleoside-diphosphate reductase (GDP) (EC 1.17.4.1), encoded by ((SDY_2428 and SDY_2429) and SDY_3968) or ((SDY_2428 and SDY_2429) and SDY_2825).
- dGMP + ATP <-> ADP + dGDP in the cytosol. Deoxyguanylate kinase (dGMP:ATP) (EC 2.7.4.12, 2.7.4.13, 2.7.4.8), encoded by SDY_4080.
- ATP + dGDP <-> ADP + dGTP in the cytosol. Nucleoside-diphosphate kinase (ATP:dGDP) (EC 2.7.4.6), encoded by SDY_0445 or SDY_2714.
- dGTP + H2O -> H+ + Diphosphate + dGMP in the cytosol. Nucleoside triphosphate pyrophosphorylase (dgtp) (EC 3.6.1.-, 3.6.1.19, 3.6.1.9), encoded by SDY_0129 or SDY_2998.
- H2O + dGMP -> Deoxyguanosine + Phosphate in the cytosol. 5'-nucleotidase (dGMP) (EC 3.1.3.5, 3.1.3.89), encoded by SDY_2487 or SDY_2943.
- glutaredoxin (reduced) + GDP -> dGDP + H2O + glutaredoxin (oxidized) in the cytosol. Ribonucleoside-diphosphate reductase (GDP) (glutaredoxin), encoded by (SDY_0746 and (SDY_2868 and SDY_2869)) or (SDY_4043 and (SDY_2868 and SDY_2869)) or (SDY_2089 and (SDY_2868 and SDY_2869)) or (SDY_1880 and (SDY_2868 and SDY_2869)).
- Reduced thioredoxin + UDP -> dUDP + Oxidized thioredoxin + H2O in the cytosol. Ribonucleoside-diphosphate reductase (UDP) (EC 1.17.4.1), encoded by ((SDY_2428 and SDY_2429) and SDY_3968) or ((SDY_2428 and SDY_2429) and SDY_2825).
- glutaredoxin (reduced) + UDP -> dUDP + H2O + glutaredoxin (oxidized) in the cytosol. Ribonucleoside-diphosphate reductase (UDP) (glutaredoxin), encoded by (SDY_0746 and (SDY_2868 and SDY_2869)) or (SDY_2089 and (SDY_2868 and SDY_2869)) or (SDY_4043 and (SDY_2868 and SDY_2869)) or (SDY_1880 and (SDY_2868 and SDY_2869)).
- ATP + 2 H+ + 2 Flavodoxin reduced -> dATP + H2O + 2 flavodoxin semi oxidized in the cytosol. Ribonucleoside-triphosphate reductase (ATP) (flavodoxin), encoded by (SDY_0624 and SDY_3820 and SDY_4257 and SDY_4256) or (SDY_3187 and SDY_3820 and SDY_4257 and SDY_4256) or (SDY_0624 and SDY_4257) or (SDY_3187 and SDY_4257).
- 2 H+ + 2 Flavodoxin reduced + GTP -> dGTP + 2 flavodoxin semi oxidized + H2O in the cytosol. Ribonucleoside-triphosphate reductase (GTP) (flavodoxin), encoded by (SDY_0624 and SDY_3820 and SDY_4257 and SDY_4256) or (SDY_3187 and SDY_3820 and SDY_4257 and SDY_4256) or (SDY_0624 and SDY_4257) or (SDY_3187 and SDY_4257).

Genes: SDY_4383, SDY_0984, SDY_1846, SDY_4146, SDY_0445, SDY_3940, SDY_3681, SDY_3206, SDY_0450, SDY_2253, SDY_0074, SDY_2144, SDY_2196, SDY_2348, SDY_2197, SDY_4080, SDY_2052, preA, SDY_2140, SDY_1290, SDY_4642, SDY_4644, SDY_4070, SDY_0442, SDY_0479, SDY_0034, SDY_0052, SDY_0983, SDY_1586, SDY_2714, SDY_0561, SDY_2487, SDY_2943, SDY_4633, SDY_0438, SDY_4431, SDY_4655, SDY_0956, SDY_0129, SDY_2998, SDY_3118, SDY_1516, SDY_1152, SDY_0985, SDY_3912, SDY_0987, SDY_0982, SDY_2428, SDY_2429, SDY_2825, SDY_3968, SDY_2089, SDY_2868, SDY_2869, SDY_4043, SDY_1880, SDY_0746, SDY_0624, SDY_3820, SDY_4257, SDY_4256, SDY_3187, SDY_3044, SDY_0187, SDY_2687, rutB, xapA